L-isoleucine degradation I in Roseicyclus elongatus
Subsystem of Roseibacterium-elongatum (paromita98/RECONSTRUCTION-OF-GENOME-SCALE-METABOLIC-MODEL), a genome-scale metabolic model of Roseicyclus elongatus. It holds 31 reactions and 6 genes.

reaction | equation | compartment | EC | gene rule | PMID
rxn00598_c0: Succinyl-CoA:acetyl-CoA C-acyltransferase | CoA + 3-Oxoadipyl-CoA => Acetyl-CoA + Succinyl-CoA | cytosol | 2.3.1.174 | NZ_CP004372_1_2277660_2278862 | -
rxn00676_c0: acetyl-CoA:propanoyl-CoA 2-C-acetyltransferase | Acetyl-CoA + Propionyl-CoA <=> CoA + 2-Methylacetoacetyl-CoA | cytosol | 2.3.1.9, 2.3.1.16 | NZ_CP004372_1_2277660_2278862 | -
rxn02933_c0: (2S,3S)-3-hydroxy-2-methylbutanoyl-CoA:NAD+ oxidoreductase | NAD + 2-methyl-3-hydroxy-butyryl-CoA <=> H+ + NADH + 2-Methylacetoacetyl-CoA | cytosol | 1.1.1.178 | NZ_CP004372_1_2936573_2935983 | -
rxn13419_c0: 3-hydroxy-2-methylbutyryl-CoA-dehydrogenase | NAD + 3-Hydroxy-2-methyl-butyryl-CoA <=> 2 H+ + NADH + 2-Methylacetoacetyl-CoA | cytosol | 1.1.1.178 | NZ_CP004372_1_2936573_2935983 | -
rxn00874_c0: butanoyl-CoA:acetyl-CoA C-butanoyltransferase | Acetyl-CoA + Butyryl-CoA <=> CoA + 3-Oxohexanoyl-CoA | cytosol | 2.3.1.9, 2.3.1.16 | NZ_CP004372_1_2277660_2278862 | -
rxn02680_c0: Octanoyl-CoA:acetyl-CoA C-acyltransferase | Acetyl-CoA + Octanoyl-CoA <=> CoA + 3-Oxodecanoyl-CoA | cytosol | 2.3.1.9, 2.3.1.16 | NZ_CP004372_1_2277660_2278862 | -
rxn02804_c0: myristoyl-CoA:acetylCoA C-myristoyltransferase | Acetyl-CoA + Myristoyl-CoA <=> CoA + 3-Oxopalmitoyl-CoA | cytosol | 2.3.1.9, 2.3.1.16 | NZ_CP004372_1_2277660_2278862 | -
rxn03243_c0: Decanoyl-CoA:acetyl-CoA C-acyltransferase | Acetyl-CoA + Decanoyl-CoA <=> CoA + 3-Oxododecanoyl-CoA | cytosol | 2.3.1.9, 2.3.1.16 | NZ_CP004372_1_2277660_2278862 | -
rxn03248_c0: Hexanoyl-CoA:acetyl-CoA C-acyltransferase | Acetyl-CoA + Hexanoyl-CoA <=> CoA + 3-Oxooctanoyl-CoA | cytosol | 2.3.1.9, 2.3.1.16 | NZ_CP004372_1_2277660_2278862 | -
rxn03796_c0: rxn03796 | CoA + Benzoyl acetyl-CoA <=> H+ + Acetyl-CoA + Benzoyl-CoA | cytosol | 2.3.1.9, 2.3.1.16 | NZ_CP004372_1_2277660_2278862 | -
rxn05831_c0: Acyl-CoA:acetyl-CoA C-acyltransferase | Acetyl-CoA + Acyl-CoA <=> CoA + 3-Oxoacyl-CoA | cytosol | 2.3.1.9, 2.3.1.16 | NZ_CP004372_1_2277660_2278862 | -
rxn06510_c0: Lauroyl-CoA:acetyl-CoA C-acyltransferase | Acetyl-CoA + Lauroyl-CoA <=> CoA + 3-Oxotetradecanoyl-CoA | cytosol | 2.3.1.9, 2.3.1.16 | NZ_CP004372_1_2277660_2278862 | -
rxn07681_c0: rxn07681 | Acetyl-CoA + OPC6-CoA <=> CoA + 3-Oxo-OPC8-CoA | cytosol | 2.3.1.9, 2.3.1.16 | NZ_CP004372_1_2277660_2278862 | -
rxn07685_c0: rxn07685 | Acetyl-CoA + OPC4-CoA <=> CoA + 3-Oxo-OPC6-CoA | cytosol | 2.3.1.9, 2.3.1.16 | NZ_CP004372_1_2277660_2278862 | -
rxn07689_c0: rxn07689 | Acetyl-CoA + (+)-7-Isojasmonic acid CoA <=> CoA + 3-Oxo-OPC4-CoA | cytosol | 2.3.1.9, 2.3.1.16 | NZ_CP004372_1_2277660_2278862 | -
rxn07727_c0: rxn07727 | Acetyl-CoA + (4Z,7Z,10Z,13Z,16Z,19Z)-Docosahexaenoyl-CoA <=> CoA + (6Z,9Z,12Z,15Z,18Z,21Z)-3-Oxotetracosahexa-6,9,12,15,18,21-enoyl-CoA | cytosol | 2.3.1.9, 2.3.1.16 | NZ_CP004372_1_2277660_2278862 | -
rxn07743_c0: rxn07743 | Acetyl-CoA + (4Z,7Z,10Z,13Z,16Z)-Docosapentaenoyl-CoA <=> CoA + (6Z,9Z,12Z,15Z,18Z)-3-Oxotetracosapenta-6,9,12,15,18-enoyl-CoA | cytosol | 2.3.1.9, 2.3.1.16 | NZ_CP004372_1_2277660_2278862 | -
rxn07880_c0: 7-methyl-3-oxo-6-octenoyl-CoA:acetyl-CoA C-acyltransferase | CoA + 7-Methyl-3-oxo-6-octenoyl-CoA <=> Acetyl-CoA + 5-Methylhex-4-enoyl-CoA | cytosol | 2.3.1.9, 2.3.1.16 | NZ_CP004372_1_2277660_2278862 | -
rxn07884_c0: 3-methylcrotonyl-CoA:acetyl-CoA C-acyltransferase | CoA + 5-Methyl-3-oxo-4-hexenoyl-CoA <=> H+ + Acetyl-CoA + Dimethylacryloyl-CoA | cytosol | 2.3.1.9, 2.3.1.16 | NZ_CP004372_1_2277660_2278862 | -
rxn00806_c0: L-Leucine:2-oxoglutarate aminotransferase | 2-Oxoglutarate + L-Leucine <=> L-Glutamate + 4MOP | cytosol | 2.6.1.42 | NZ_CP004372_1_1203467_1204297 | -
rxn00903_c0: L-Valine:2-oxoglutarate aminotransferase | 2-Oxoglutarate + L-Valine <=> L-Glutamate + 3-Methyl-2-oxobutanoate | cytosol | 2.6.1.42 | NZ_CP004372_1_1203467_1204297 | -
rxn01575_c0: L-Isoleucine:2-oxoglutarate aminotransferase | 2-Oxoglutarate + L-Isoleucine <=> L-Glutamate + 3MOP | cytosol | 2.6.1.42 | NZ_CP004372_1_1203467_1204297 | -
rxn02269_c0: (S)-3-methyl-2-oxopentanoate:NAD+ 2-oxidoreductase (CoA-methylbutanoylating) | NAD + CoA + 3MOP => CO2 + NADH + 2-Methylbutyryl-CoA | cytosol | 1.2.1.25 | NZ_CP004372_1_2116020_2115061 or NZ_CP004372_1_2373350_2372394 or NZ_CP004372_1_3539728_3538763 | -
rxn00899_c0: 3-methyl-2-oxobutanoate:NAD+ oxidoreductase (CoA-mehtylpropanoylating) | NAD + CoA + 3-Methyl-2-oxobutanoate => CO2 + NADH + Isobutyryl-CoA | cytosol | 1.2.1.25 | NZ_CP004372_1_2116020_2115061 or NZ_CP004372_1_2373350_2372394 or NZ_CP004372_1_3539728_3538763 | -
rxn01207_c0: 4-methyl-2-oxopentanoate:NAD+ oxidoreductase (CoA-mehtylpropanoylating) | NAD + CoA + 4MOP => CO2 + NADH + Isovaleryl-CoA | cytosol | 1.2.1.25 | NZ_CP004372_1_2116020_2115061 or NZ_CP004372_1_2373350_2372394 or NZ_CP004372_1_3539728_3538763 | -
rxn02167_c0: (S)-3-Hydroxybutanoyl-CoA hydro-lyase | (S)-3-Hydroxybutyryl-CoA <=> H2O + Crotonyl-CoA | cytosol | 4.2.1.55 | - | -
rxn02168_c0: (3R)-3-Hydroxybutanoyl-CoA hydro-lyase | (R)-3-Hydroxybutanoyl-CoA <=> H2O + Crotonyl-CoA | cytosol | 4.2.1.55 | - | -
rxn03874_c0: rxn03874 | H2O + H+ + Crotonyl-CoA <=> 3-Hydroxybutanoyl-CoA | cytosol | 4.2.1.55 | - | -
rxn02267_c0: 2-methyl-branched-chain-acyl-CoA:NAD+ 2-oxidoreductase | H+ + NADH + Tiglyl-CoA => NAD + 2-Methylbutyryl-CoA | cytosol | 1.3.8.5, 1.3.1.52 | - | -
rxn03288_c0: acetyl-CoA C-acyltransferase, putative / 3-ketoacyl-CoA thiolase, putative | CoA + 3alpha,7alpha-Dihydroxy-5beta-24-oxocholestanoyl-CoA => Propionyl-CoA + Chenodeoxyglycocholoyl-CoA | cytosol | 2.3.1.9, 2.3.1.16 | NZ_CP004372_1_2277660_2278862 | -
rxn08767_c0: 3-ketoacyl-CoA thiolase | CoA + 3-Oxostearoyl-CoA => H+ + Acetyl-CoA + Palmitoyl-CoA | cytosol | 2.3.1.9, 2.3.1.16 | NZ_CP004372_1_2277660_2278862 | -